glucosylglycerol biosynthesis in an organism or community that the file does not name
Subsystem of GCA_900637515.1 (dienerlab/2026_strain_course), a genome-scale metabolic model of an organism or community that the file does not name. It holds 7 reactions and 3 genes.

reaction | equation | compartment | EC | gene rule | PMID
rxn00611_c0: sn-Glycerol-3-phosphate:NAD+ 2-oxidoreductase | H+ + NADH + Glycerone-phosphate -> NAD + Glycerol-3-phosphate | cytosol | 1.1.1.94 | LR134375_1_1071 | -
rxn00612_c0: sn-Glycerol-3-phosphate:NADP+ 2-oxidoreductase | H+ + NADPH + Glycerone-phosphate -> NADP + Glycerol-3-phosphate | cytosol | 1.1.1.94 | LR134375_1_1071 | -
rxn00704_c0: alpha-D-Glucose 1-phosphate 1,6-phosphomutase | Glucose-1-phosphate <-> D-glucose-6-phosphate | cytosol | 5.4.2.2 | LR134375_1_1596 | -
rxn00778_c0: D-Ribose 1,5-phosphomutase | Ribose 1-phosphate <-> ribose-5-phosphate | cytosol | 5.4.2.2 | LR134375_1_1130 or LR134375_1_1596 | -
rxn02379_c0: alpha-D-Hexose 1-phosphate 1,6-phosphomutase | alpha-D-Hexose 1-phosphate <-> alpha-D-Hexose 6-phosphate | cytosol | 5.4.2.2 | LR134375_1_1596 | -
rxn12204_c0: alpha-D-glucose 1,6-phosphomutase | Glucose-1-phosphate <-> beta-D-Glucose 6-phosphate | cytosol | 5.4.2.2 | LR134375_1_1596 | -
rxn15115_c0: D-Ribose 1,5-phosphomutase | Ribose 1-phosphate <-> alpha-D-Ribose 5-phosphate | cytosol | 5.4.2.2 | LR134375_1_1130 or LR134375_1_1596 | -

Genes: LR134375_1_1071, LR134375_1_1596, LR134375_1_1130